One subsystem of AGORA2 Ralstonia pickettii NBRC 102503, a genome-scale metabolic model of Ralstonia pickettii NBRC 102503, version 2.01: 8 reactions and 8 genes.

reaction | equation | compartment | EC | gene rule | PMID
galactonate dehydratase | D-Galactonate -> 2-Dehydro-3-deoxy-D-galactonate + H2O | cytosol | 4.2.1.6 | RP3_RS15245 | -
2-dehydro-3-deoxygalactonokinase | 2-Dehydro-3-deoxy-D-galactonate + ATP -> 2-Dehydro-3-deoxy-D-galactonate 6-phosphate + ADP + H+ | cytosol | 2.7.1.58 | RP3_RS15205 | -
2-dehydro-3-deoxy-6-phosphogalactonate aldolase | 2-Dehydro-3-deoxy-D-galactonate 6-phosphate <-> Glyceraldehyde 3-phosphate + Pyruvate | cytosol | 4.1.2.21 | RP3_RS15240 | -
b-galactosidase | H2O + Lactose -> D-Galactose + D-glucose | cytosol | 3.2.1.23 | - | -
Galactokinase | ATP + D-Galactose -> ADP + D-galactopyranose 1-phosphate + H+ | cytosol | 2.7.1.6 | - | -
UDPglucose-Hexose-1-Phosphate Uridylyltransferase | D-galactopyranose 1-phosphate + UDPglucose <-> D-Glucose 1-phosphate + UDP-D-galactose(2-) | cytosol | 2.7.7.12 | - | -
UTP-Glucose-1-Phosphate Uridylyltransferase | D-Glucose 1-phosphate + H+ + UTP <-> Diphosphate + UDPglucose | cytosol | 2.7.7.9 | RP3_RS03210 or RP3_RS11210 | -
UDPglucose 4-Epimerase | UDPglucose <-> UDP-D-galactose(2-) | cytosol | 5.1.3.2 | RP3_RS01980 or RP3_RS11590 or RP3_RS06560 | -

Genes: RP3_RS15205, RP3_RS15240, RP3_RS15245, RP3_RS03210, RP3_RS11210, RP3_RS01980, RP3_RS11590, RP3_RS06560

Subsystem: Galactose metabolism